Ubiquinone and other terpenoid-quinone biosynthesis in an organism or community that the file does not name
Subsystem of TBhypo680 (joshamilton/Hamilton_acI_2017), a genome-scale metabolic model of an organism or community that the file does not name. It holds 6 reactions and 6 genes.
The model file names no subsystems; reactions are grouped by the subsystem or pathway that their identifiers have in BiGG, VMH, KEGG or MetaCyc, so a group may be only a fragment of its pathway.

reaction | equation | compartment | EC | gene rule | PMID
Chorismate hydroxymutase | Chorismate ⇌ Isochorismate | cytosol | 5.4.4.2, 5.4.99.6 | TBhypo680_CDS_2410 or TBhypo680_CDS_2410 | -
2-succinyl-5-enolpyruvyl-6-hydroxy-3-cyclohexene-1-carboxylate | 2-Oxoglutarate + Isochorismate → 2-Succinyl-5-enolpyruvyl-6-hydroxy-3-cyclohexene-1-carboxylate | cytosol | 2.2.1.9 | TBhypo680_CDS_2411 | -
L-Tyrosine:2-oxoglutarate aminotransferase | L-Tyrosine ⇌ p-hydroxyphenylpyruvate | cytosol | 2.6.1.1, 2.6.1.5, 2.6.1.57 | TBhypo680_CDS_2370 and unknown gene | -
O-succinylbenzoate-CoA synthase | SHCHC → Succinylbenzoate | cytosol | 4.2.1.113 | TBhypo680_CDS_2412 | -
O-Succinylbenzoate:CoA ligase (AMP-forming) | Succinylbenzoate → Succinylbenzoyl-CoA | cytosol | 6.2.1.26 | TBhypo680_CDS_2415 | -
rxn05024 | Succinylbenzoyl-CoA → 1,4-Dihydroxy-2-naphthoyl-CoA | cytosol | 4.1.3.36 | TBhypo680_CDS_2414 | -

Genes: TBhypo680_CDS_2410, TBhypo680_CDS_2370, TBhypo680_CDS_2411, TBhypo680_CDS_2414, TBhypo680_CDS_2415, TBhypo680_CDS_2412